AGORA2 Escherichia coli LT 68: Nucleotide interconversion
Organism: Escherichia coli LT 68
77 reactions and 46 genes.

- 2,3-cyclic UMP(1-) + H2O -> 3-UMP(2-) + H+ in the cytosol. 2,3-Cyclic UMP 3-nucleotidohydrolase (EC 3.1.4.16), encoded by ECLT68_3861.
- 2,3-Cyclic CMP + H2O -> 3-cmp + H+ in the cytosol. 2,3-Cyclic CMP 3-nucleotidohydrolase (EC 3.1.4.16), encoded by ECLT68_3861.
- 2,3-Cyclic AMP + H2O -> 3-AMP(2-) + H+ in the cytosol. 2,3-Cyclic AMP 3-nucleotidohydrolase (EC 3.1.4.16), encoded by ECLT68_3861.
- 2,3-Cyclic GMP + H2O -> 3-GMP + H+ in the cytosol. 2,3-Cyclic GMP 3-nucleotidohydrolase (EC 3.1.4.16), encoded by ECLT68_3861.
- AMP + ATP <-> 2 ADP in the cytosol. Adenylate Kinase (EC 2.7.4.3), encoded by 670890.3.4471_17.peg.
- AMP + triphosphate(5-) <-> ADP + Diphosphate in the cytosol. adenylate kinase (Inorganic triphosphate) (EC 2.7.4.3), encoded by ECLT68_4634.
- AMP + GTP <-> ADP + GDP in the cytosol. Adentylate Kinase (GTP) (EC 2.7.4.10, 2.7.4.4), encoded by 670890.3.4471_17.peg.
- ATP -> 3,5-cyclic AMP(1-) + Diphosphate in the cytosol. Adenylate Cyclase (EC 4.6.1.1), encoded by (ECLT68_1725 or ECLT68_2019) or (ECLT68_1725 or ECLT68_2019).
- ADPribose + H2O -> AMP + 2 H+ + alpha-D-Ribose 5-phosphate in the cytosol. ADPribose Diphosphatase (EC 3.6.1.13), encoded by ECLT68_2040.
- AMP + H2O -> Adenine + alpha-D-Ribose 5-phosphate in the cytosol. AMP nucleosidase (EC 3.2.2.4), encoded by ECLT68_2736.
- Adenine + H2O + H+ -> Hypoxanthine + Ammonium in the cytosol. adenine deaminase (EC 3.5.4.2), encoded by ECLT68_1570.
- H2O + Hypoxanthine + NAD+ -> H+ + NADH + Xanthine in the cytosol. hypoxanthine dehydrogenase (EC 1.17.1.4), encoded by ECLT68_4446.
- phosphate + xanthosine <-> alpha-D-Ribose 1-phosphate + Xanthine in the cytosol. Purine-Nucleoside Phosphorylase (Xanthosine) (EC 2.4.2.-, 2.4.2.1), encoded by ECLT68_4040.
- Adenosine + phosphate <-> Adenine + alpha-D-Ribose 1-phosphate in the cytosol. Purine-Nucleoside Phosphorylase (Adenosine) (EC 2.4.2.1), encoded by ECLT68_4040.
- P(1),P(4)-bis(5-adenosyl) tetraphosphate(4-) + H2O -> 2 ADP + 2 H+ in the cytosol. Ap4A hydrolase (EC 3.6.1.41), encoded by ECLT68_4145.
- H2O + adenosine 3,5-bismonophosphate(4-) -> AMP + phosphate in the cytosol. 3, 5-Bisphosphate Nucleotidase (EC 3.1.3.7, 3.1.3.97), encoded by ECLT68_3862.
- ATP + Cytidine -> ADP + CMP + H+ in the cytosol. ATPcytidine 5-Phosphotransferase (EC 2.7.1.213, 2.7.1.48), encoded by ECLT68_2829.
- Cytidine + GTP -> CMP + GDP + H+ in the cytosol. cytidine kinase (GTP) (EC 2.7.1.213, 2.7.1.48), encoded by ECLT68_2829.
- ATP + CMP <-> ADP + CDP in the cytosol. Cytidylate Kinase (CMP) (EC 2.7.4.14, 2.7.4.25), encoded by ECLT68_0546.
- AMP + CTP <-> ADP + CDP in the cytosol. adenylate kinase (CTP), encoded by 670890.3.4471_17.peg.
- ATP + CDP <-> ADP + CTP in the cytosol. Nucleoside-Diphosphate Kinase (ATP:CDP) (EC 2.7.4.6), encoded by ECLT68_5097.
- CTP + H2O + H+ -> Ammonium + UTP in the cytosol. dCTP deaminase (EC 3.5.4.13), encoded by ECLT68_2828.
- ATP + Ammonium + UTP -> ADP + CTP + 2 H+ + phosphate in the cytosol. CTP Synthase (NH3) (EC 6.3.4.2), encoded by ECLT68_2318.
- CTP + Reduced thioredoxin -> dCTP + H2O + Oxidized thioredoxin in the cytosol. ribonucleoside-triphosphate reductase (CTP) (EC 1.17.4.2), encoded by ECLT68_3888.
- AMP + dCTP <-> ADP + dCDP in the cytosol. adenylate kinase (dCTP), encoded by 670890.3.4471_17.peg.
- ATP + dCMP <-> ADP + dCDP in the cytosol. Cytidylate Kinase (dCMP) (EC 2.7.4.13, 2.7.4.14, 2.7.4.25), encoded by ECLT68_0546.
- ATP + dCDP <-> ADP + dCTP in the cytosol. Nucleoside-Diphosphate Kinase (ATP:dCDP) (EC 2.7.4.6), encoded by ECLT68_5097.
- dCTP + H2O + H+ -> dUTP + Ammonium in the cytosol. dCTP deaminase (EC 3.5.4.13), encoded by ECLT68_2828.
- AMP + dUTP <-> ADP + dUDP in the cytosol. adenylate kinase (dUTP), encoded by 670890.3.4471_17.peg.
- ATP + dUDP <-> ADP + dUTP in the cytosol. Nucleoside-Diphosphate Kinase (ATP:dUDP) (EC 2.7.4.6), encoded by ECLT68_5097.
- Cytidine + UTP -> CMP + H+ + UDP in the cytosol. UTPcytidine 5-phosphotransferase (EC 2.7.1.48), encoded by ECLT68_2829.
- ATP + UDP <-> ADP + UTP in the cytosol. Nucleoside-Diphosphate Kinase (ATP:UDP) (EC 2.7.4.6), encoded by 670890.3.4918_16.peg.
- Reduced thioredoxin + UTP -> dUTP + H2O + Oxidized thioredoxin in the cytosol. ribonucleoside-triphosphate reductase (UTP) (EC 1.17.4.2), encoded by ECLT68_3888.
- AMP + UTP <-> ADP + UDP in the cytosol. Uridine triphosphate:AMP phosphotransferase (EC 2.7.4.10), encoded by 670890.3.4471_17.peg.
- CDP + Reduced thioredoxin -> dCDP + H2O + Oxidized thioredoxin in the cytosol. Ribonucleoside-Diphosphate Reductase (CDP) (EC 1.17.4.1), encoded by ECLT68_3555 or (ECLT68_2447 and ECLT68_2449 and ECLT68_2448) or ECLT68_3554.
- ATP + dGMP <-> ADP + dGDP in the cytosol. Deoxyguanylate Kinase (dGMP:ATP) (EC 2.7.4.12, 2.7.4.13, 2.7.4.8), encoded by ECLT68_3723 or ECLT68_1547.
- AMP + dGTP <-> ADP + dGDP in the cytosol. adenylate kinase (dGTP), encoded by 670890.3.4471_17.peg.
- ATP + dGDP <-> ADP + dGTP in the cytosol. Nucleoside-Diphosphate Kinase (ATP:dGDP) (EC 2.7.4.6), encoded by ECLT68_5097.
- ATP + Deoxyuridine -> ADP + dUMP + H+ in the cytosol. Deoxyuridine Kinase (ATP:Deoxyuridine) (EC 2.7.1.145, 2.7.1.21), encoded by ECLT68_3059.
- dUMP + 5,10-Methylenetetrahydrofolate -> 7,8-Dihydrofolate + dTMP in the cytosol. Thymidylate Synthase (EC 2.1.1.45), encoded by 670890.3.2172_20.peg.
- ATP + dTMP -> ADP + dTDP in the cytosol. DTMP Kinase (EC 2.7.4.12, 2.7.4.13, 2.7.4.9), encoded by ECLT68_0082.
- AMP + dTTP <-> ADP + dTDP in the cytosol. adenylate kinase (dTTP), encoded by 670890.3.4471_17.peg.
- ATP + dTDP <-> ADP + dTTP in the cytosol. Nucleoside-Diphosphate Kinase (ATP:dTDP) (EC 2.7.4.6), encoded by ECLT68_5097.
- Deoxyuridine + phosphate <-> 2-Deoxy-D-ribose 1-phosphate + uracil in the cytosol. Deoxyuridine Phosphorylase (EC 2.4.2.1, 2.4.2.2, 2.4.2.3, 2.4.2.4), encoded by ECLT68_4040.
- Guanosine 3-diphosphate 5-triphosphate + H2O -> H+ + phosphate + Guanosine 3,5-bis(diphosphate) in the cytosol. guanosine-5-triphosphate,3-diphosphate diphosphatase (EC 3.6.1.40), encoded by ECLT68_1697.
- H2O + Guanosine 3,5-bis(diphosphate) -> GDP + Diphosphate in the cytosol. guanosine-3,5-bis(diphosphate) 3-diphosphatase (EC 3.1.7.2), encoded by ECLT68_1549 or ECLT68_2314.
- H2O + Inosine -> Hypoxanthine + D-ribose in the cytosol. Inosine hydrolase (EC 3.2.2.8), encoded by ECLT68_4091 or ECLT68_3453.
- ATP + GDP <-> ADP + GTP in the cytosol. Nucleoside-Diphosphate Kinase (ATP:GDP) (EC 2.7.4.6), encoded by ECLT68_5097.
- dAMP(2-) + H2O -> 2-deoxyadenosine + phosphate in the cytosol. 5-Nucleotidase (dAMP) (EC 3.1.3.5, 3.1.3.89), encoded by ECLT68_4680 or ECLT68_4679.
- 2-deoxyadenosine + H2O + H+ -> Deoxyinosine + Ammonium in the cytosol. Deoxyadenosine Deaminase (EC 3.5.4.4), encoded by ECLT68_5569.
- AMP + H2O -> Adenosine + phosphate in the cytosol. 5-Nucleotidase (AMP) (EC 3.1.3.5), encoded by ECLT68_4679 or ECLT68_4680.
- dGMP + H2O -> Deoxyguanosine + phosphate in the cytosol. 5-Nucleotidase (dGMP) (EC 3.1.3.5, 3.1.3.89), encoded by ECLT68_4679 or ECLT68_4680.
- ADP + Reduced thioredoxin -> dADP + H2O + Oxidized thioredoxin in the cytosol. Ribonucleoside-Diphosphate Reductase (ADP) (EC 1.17.4.1), encoded by ECLT68_3555 or (ECLT68_2447 and ECLT68_2448 and ECLT68_2449) or ECLT68_3554.
- AMP + dATP <-> ADP + dADP in the cytosol. adenylate kinase (dATP), encoded by 670890.3.4471_17.peg.
- dATP + GMP <-> dADP + GDP in the cytosol. guanylate kinase (GMPdATP) (EC 2.7.4.8), encoded by ECLT68_1547 or ECLT68_3723.
- ATP + dADP <-> ADP + dATP in the cytosol. Nucleoside-Diphosphate Kinase (ATP:dADP) (EC 2.7.4.6), encoded by ECLT68_5097.
- ATP + dAMP(2-) <-> ADP + dADP in the cytosol. ATP:AMP Phosphotransferase Ec:2.7.4.11, encoded by ECLT68_4634.
- GDP + Reduced thioredoxin -> dGDP + H2O + Oxidized thioredoxin in the cytosol. Ribonucleoside-Diphosphate Reductase (GDP) (EC 1.17.4.1), encoded by ECLT68_3555 or (ECLT68_2447 and ECLT68_2448 and ECLT68_2449) or ECLT68_3554.
- Reduced thioredoxin + UDP -> dUDP + H2O + Oxidized thioredoxin in the cytosol. Ribonucleoside-Diphosphate Reductase (UDP) (EC 1.17.4.1), encoded by ECLT68_3555 or (ECLT68_2449 and ECLT68_2448 and ECLT68_2447) or ECLT68_3554.
- ATP + Reduced thioredoxin -> dATP + H2O + Oxidized thioredoxin in the cytosol. ribonucleoside-triphosphate reductase (ATP) (EC 1.17.4.2), encoded by ECLT68_3888.
- GTP + Reduced thioredoxin -> dGTP + H2O + Oxidized thioredoxin in the cytosol. ribonucleoside-triphosphate reductase (GTP) (EC 1.17.4.2), encoded by ECLT68_3888.
- ATP + H+ + sulfate -> 5-adenylyl sulfate(2-) + Diphosphate in the cytosol. Sulfate Adenylyltransferase (EC 2.7.7.4), encoded by 670890.3.2253_10.peg or 670890.3.2254_10.peg or 670890.3.2255_9.peg.
- 5-adenylyl sulfate(2-) + ATP -> ADP + H+ + Phosphoadenosine phosphosulfate in the cytosol. Adenylyl-Sulfate Kinase (EC 2.7.1.25), encoded by 670890.3.2256.peg.
- ATP + Thymidine -> ADP + dTMP + H+ in the cytosol. Thymidine Kinase (ATP:Thymidine) (EC 2.7.1.145, 2.7.1.21), encoded by ECLT68_3059.
- ATP + UMP <-> ADP + UDP in the cytosol. UMP Kinase (EC 2.7.4.14, 2.7.4.22, 2.7.4.4), no gene assigned.
- L-aspartate + GTP + IMP -> N6-(1,2-Dicarboxyethyl)-AMP + GDP + 2 H+ + phosphate in the cytosol. Adenylosuccinate Synthase (EC 6.3.4.4), encoded by 670890.3.3675.peg.
- Cytidine + ITP(3-) -> CMP + H+ + IDP(3-) in the cytosol. ITPcytidine 5-phosphotransferase (EC 2.7.4.14), encoded by ECLT68_0546.
- ATP + IDP(3-) <-> ADP + ITP(3-) in the cytosol. Nucleoside-Diphosphate Kinase (ATP:IDP) (EC 2.7.4.6), encoded by ECLT68_5097.
- ATP + GMP <-> ADP + GDP in the cytosol. Guanylate Kinase (GMP:ATP) (EC 2.7.4.8), encoded by ECLT68_3723 or ECLT68_1547.
- GMP + 2 H+ + NADPH -> IMP + NADP+ + Ammonium in the cytosol. GMP Reductase (EC 1.7.1.7), encoded by 670890.3.4049.peg.
- H2O + IMP + NAD+ -> H+ + NADH + Xanthosine 5-phosphate in the cytosol. IMP Dehydrogenase (EC 1.1.1.205), encoded by 670890.3.4931_19.peg.
- ATP + L-glutamine + H2O + Xanthosine 5-phosphate -> AMP + L-glutamate + GMP + 2 H+ + Diphosphate in the cytosol. GMP Synthase (EC 6.3.5.2), encoded by 670890.3.4930_17.peg.
- GMP + H2O -> Guanosine + phosphate in the cytosol. 5-Nucleotidase (GMP) (EC 3.1.3.5), encoded by ECLT68_4680 or ECLT68_4679.
- Guanosine + H2O -> Guanine + D-ribose in the cytosol. Guanosine ribohydrolase (EC 3.2.2.1), encoded by ECLT68_3453 or ECLT68_4091.
- ATP + Guanosine -> ADP + GMP + H+ in the cytosol. guanosine kinase (EC 2.7.1.73), encoded by ECLT68_4676.
- H2O + Xanthosine 5-phosphate -> phosphate + xanthosine in the cytosol. 5-Nucleotidase (XMP) (EC 3.1.3.5), encoded by ECLT68_4680 or ECLT68_4679.
- H2O + xanthosine -> D-ribose + Xanthine in the cytosol. Xanthosine hydrolase (EC 3.2.2.8), encoded by ECLT68_4091 or ECLT68_3453.